Pathway: Carbapenem biosynthesis - Methylomonas sp. EFPC3
KEGG pathway meec00332
Organism: Methylomonas sp. EFPC3 (Prokaryotes > Bacteria > other Gammaproteobacteria > Methylomonas)
Derived from the reference map by orthology, which does not show that the pathway is active here.
Only part of this genome's gene assignments is listed here.
Class: Metabolism > Biosynthesis of other secondary metabolites

## Reactions
* L-Glutamate => L-Glutamyl 5-phosphate. ATP + L-Glutamate <=> ADP + L-Glutamyl 5-phosphate (R00239, EC 2.7.2.11). Catalysed by glutamate 5-kinase: proB (PL263_15810).
